A KEGG organism pathway
Organism: Caulobacter sp. NIBR1757 (Prokaryotes > Bacteria > Alphaproteobacteria > Caulobacter)
Genes are placed on KEGG's reference pathway by orthology. The organism may not use every step.
Only part of this genome's gene assignments is listed here.

Reactions
- Benzyl alcohol => Benzaldehyde. Benzyl alcohol + NAD+ <=> Benzaldehyde + NADH + H+ (R01763, EC 1.1.1.90). Catalysed by aryl-alcohol dehydrogenase: xylB (AMEJIAPC_04185).

The pathway described above: Toluene degradation - Caulobacter sp. NIBR1757
KEGG pathway caub00623
Class: Metabolism > Xenobiotics biodegradation and metabolism
